SGB_021 (petemeng/metagenomics-best-practices): acetate conversion to acetyl-CoA
Organism: an organism or community that the file does not name
3 reactions and 1 gene.

1. Acetate:CoA ligase (AMP-forming) (rxn00175_c0), EC 6.2.1.1
   ATP + CoA + Acetate => PPi + H+ + AMP + Acetyl-CoA  (cytosol)
   Genes: SGB_021__k141_25938_7

2. ATP:acetate adenylyltransferase (rxn00226_c0), EC 6.2.1.1
   ATP + Acetate => PPi + Acetyl adenylate  (cytosol)
   Genes: SGB_021__k141_25938_7

3. acetyl adenylate:CoA acetyltransferase (rxn00176_c0), EC 6.2.1.1
   CoA + Acetyl adenylate => H+ + AMP + Acetyl-CoA  (cytosol)
   Genes: SGB_021__k141_25938_7